# Cardiolipin Biosynthesis CL(18:4(6Z,9Z,12Z,15Z)/16:1(9Z)/18:2(9Z,12Z)/20:5(5Z,8Z,11Z,14Z,17Z)) (SMP0659853)

Organism: Rattus norvegicus
Category: Metabolite Pathway / Metabolic

## Summary
Cardiolipin (CL) is an important component of the inner mitochondrial membrane where it constitutes about 20% of the total lipid composition. It is essential for the optimal function of numerous enzymes that are involved in mitochondrial energy metabolism (Wikipedia). Cardiolipin biosynthesis occurs mainly in the mitochondria, but there also exists an alternative synthesis route for CDP-diacylglycerol that takes place in the endoplasmic reticulum. This second route may supplement this pathway. All membrane-localized enzymes are coloured dark green in the image. First, dihydroxyacetone phosphate (or glycerone phosphate) from glycolysis is used by the cytosolic enzyme glycerol-3-phosphate dehydrogenase [NAD(+)] to synthesize sn-glycerol 3-phosphate. Second, the mitochondrial outer membrane enzyme glycerol-3-phosphate acyltransferase esterifies an acyl-group to the sn-1 position of sn-glycerol 3-phosphate to form 1-acyl-sn-glycerol 3-phosphate (lysophosphatidic acid or LPA). Third, the enzyme 1-acyl-sn-glycerol-3-phosphate acyltransferase converts LPA into phosphatidic acid (PA or 1,2-diacyl-sn-glycerol 3-phosphate) by esterifying an acyl-group to the sn-2 position of the glycerol backbone. PA is then transferred to the inner mitochondrial membrane to continue cardiolipin synthesis. Fourth, magnesium-dependent phosphatidate cytidylyltransferase catalyzes the conversion of PA into CDP-diacylglycerol. Fifth, CDP-diacylglycerol--glycerol-3-phosphate 3-phosphatidyltransferase synthesizes phosphatidylglycerophosphate (PGP). Sixth, phosphatidylglycerophosphatase and protein-tyrosine phosphatase dephosphorylates PGP to form phosphatidylglycerol (PG). Last, cardiolipin synthase catalyzes the synthesis of cardiolipin by transferring a phosphatidyl group from a second CDP-diacylglycerol to PG. It requires a divalent metal cation cofactor.

## References
PMID 15057822, PMID 22673903, PMID 15489334, PMID 15632090